One subsystem of EMBL GEMs Lactobacillus kefiranofaciens ZW3, a genome-scale metabolic model of Lactobacillus kefiranofaciens ZW3: 5 reactions and 5 genes.
The model file names no subsystems; reactions are grouped by the subsystem or pathway that their identifiers have in BiGG, VMH, KEGG or MetaCyc, so a group may be only a fragment of its pathway.

1. Citrate lyase, EC 4.1.3.6
   Citrate → Acetate + Oxaloacetate  (cytosol)
   Genes: ICI50_RS06045 [WP_013854234_1] and citD [WP_013854235_1] and WP_034536249.1

2. Malate dehydrogenase, EC 1.1.1.37
   L-Malate + NAD+ ⇌ H+ + NADH + Oxaloacetate  (cytosol)
   Genes: ICI50_RS03160 [WP_013853766_1]

3. Fumarase, EC 4.2.1.2
   Fumarate + H2O ⇌ L-Malate  (cytosol)
   Genes: WP_013854245.1

4. Ferredoxin oxidoreductase
   2-Oxoglutarate + CoA + Ferredoxin (oxidized form 4:2) → CO2 + H+ + Succinyl-CoA + Ferredoxin (reduced form 4:2)  (cytosol)

5. 2 oxoglutarate decarboxylase, EC 4.1.1.71
   2-Oxoglutarate + H+ → CO2 + Succinic semialdehyde  (cytosol)

Genes: ICI50_RS06045, citD, WP_034536249.1, WP_013854245.1, ICI50_RS03160

Subsystem: Citric Acid Cycle